AGORA 1.03 Providencia alcalifaciens DSM 30120: Pentose and glucuronate interconversions
Organism: Providencia alcalifaciens DSM 30120
5 reactions and 5 genes.

1. arabinose-5-phosphate isomerase, EC 5.3.1.13
   D-ribulose 5-phosphate(2-) ⇌ D-Arabinose 5-phosphate  (cytosol)
   Genes: 520999.6.peg.1952

2. L-ribulose-5-phosphate 3-epimerase
   L-Ribulose 5-phosphate ⇌ L-Xylulose 5-phosphate  (cytosol)
   Genes: 520999.6.peg.425

3. L-ribulose-phosphate 4-epimerase, EC 5.1.3.4
   L-Ribulose 5-phosphate ⇌ D-xylulose 5-phosphate(2-)  (cytosol)
   Genes: 520999.6.peg.1379

4. ribitol dehydrogenase, EC 1.1.1.56
   NAD+ + D-ribitol ⇌ H+ + NADH + D-ribulose  (cytosol)
   Genes: 520999.6.peg.2263

5. UDPglucoseNAD+ oxidoreductase
   H2O + 2 NAD+ + UDPglucose ⇌ 3 H+ + 2 NADH + UDP-D-glucuronate  (cytosol)
   Genes: 520999.6.peg.3374

Genes: 520999.6.peg.1952, 520999.6.peg.425, 520999.6.peg.1379, 520999.6.peg.2263, 520999.6.peg.3374